Phosphatidylcholine Biosynthesis PC(14:0/14:0) (SMP0086731, PW087750)

Organism: Rattus norvegicus
Category: Metabolite Pathway / Metabolic
Propagated by homology from PW015080

Summary:
Phosphatidylcholines (PC) are a class of phospholipids that incorporate a phosphocholine headgroup into a diacylglycerol backbone. They are the most abundant phospholipid in eukaryotic cell membranes and has both structural and signalling roles. In eukaryotes, there exist two phosphatidylcholine biosynthesis pathways: the Kennedy pathway and the methylation pathway. The Kennedy pathway begins with the direct phosphorylation of free choline into phosphocholine followed by conversion into CDP-choline and subsequently phosphatidylcholine. It is the major synthesis route in animals. The methylation pathway involves the 3 successive methylations of phosphatidylethanolamine to form phosphatidylcholine. The first reaction of the Kennedy pathway involves the cytosol-localized enzyme choline/ethanolamine kinase catalyzing the conversion of choline into phosphocholine. Second, choline-phosphate cytidylyltransferase, localized to the endoplasmic reticulum membrane, catalyzes the conversion of phosphocholine to CDP-choline. Last, choline/ethanolaminephosphotransferase catalyzes phosphatidylcholine biosynthesis from CDP-choline. It requires either magnesium or manganese ions as cofactors. A parallel Kennedy pathway forms phosphatidylethanolamine from ethanolamine - the only difference being a different enzyme, ethanolamine-phosphate cytidylyltransferase, catalyzing the second step. Phosphatidylethanolamine is also synthesized from phosphatidylserine in the mitochondrial membrane by phosphatidylserine decarboxylase. Phosphatidylethanolamine funnels into the methylation pathway in which phosphatidylethanolamine N-methyltransferase (PEMT) then catalyzes three sequential N-methylation steps to convert phosphatidylethanolamine to phosphatidylcholine. PEMT uses S-adenosyl-L-methionine as a methyl donor.

Reactions:
1. PS(14:0/14:0) => Carbon dioxide + PE(14:0/14:0); catalyst: Phosphatidylserine decarboxylase proenzyme, mitochondrial (Pisd)
2. Transport: PE(14:0/14:0) [Endoplasmic Reticulum Membrane] => PE(14:0/14:0) [Mitochondrial membrane]
3. Transport: PE(14:0/14:0) [Mitochondrial Inner Membrane] => PE(14:0/14:0) [Mitochondrial membrane]
4. PE(14:0/14:0) + S-Adenosylmethionine => S-Adenosylhomocysteine + PE-NMe(14:0/14:0); catalyst: Phosphatidylethanolamine N-methyltransferase (Pemt)
5. S-Adenosylmethionine + PE-NMe(14:0/14:0) => S-Adenosylhomocysteine + PE-NMe2(14:0/14:0); catalyst: Phosphatidylethanolamine N-methyltransferase (Pemt); EC 2.1.1.71
6. PE-NMe2(14:0/14:0) + S-Adenosylmethionine => S-Adenosylhomocysteine + PC(14:0/14:0); catalyst: Phosphatidylethanolamine N-methyltransferase (Pemt); EC 2.1.1.71
7. Transport: PC(14:0/14:0) [Endoplasmic Reticulum Membrane] => PC(14:0/14:0) [Mitochondrial membrane]
8. Ethanolamine + Adenosine triphosphate => Adenosine diphosphate + Hydrogen Ion + O-Phosphoethanolamine; catalyst: Choline/ethanolamine kinase (Chka); EC 2.7.1.82
9. Cytidine triphosphate + O-Phosphoethanolamine => CDP-Ethanolamine + Pyrophosphate; catalyst: Ethanolamine-phosphate cytidylyltransferase (Pcyt2); EC 2.7.7.14
10. DG(14:0/14:0/0:0) + CDP-Ethanolamine => Cytidine monophosphate + PE(14:0/14:0); catalyst: Cholinephosphotransferase 1 (Chpt1)
11. Choline + Adenosine triphosphate => Adenosine diphosphate + Phosphorylcholine; catalyst: Choline/ethanolamine kinase (Chka)
12. Cytidine triphosphate + Phosphorylcholine => CDP-Choline + Pyrophosphate; catalyst: Choline-phosphate cytidylyltransferase (Pcyt1a); EC 2.7.7.15
13. DG(14:0/14:0/0:0) + CDP-Choline => Cytidine monophosphate + PC(14:0/14:0) + Hydrogen Ion; catalyst: Cholinephosphotransferase 1 (Chpt1)

Proteins:
Phosphatidylethanolamine N-methyltransferase (Pemt, Q08388); Phosphatidylserine decarboxylase proenzyme, mitochondrial (Pisd, D3ZAW2); Choline-phosphate cytidylyltransferase A (Pcyt1a, P19836); Ethanolamine-phosphate cytidylyltransferase (Pcyt2, O88637); Choline kinase alpha (Chka, Q01134); Cholinephosphotransferase 1 (Chpt1, Q66H21)

Metabolites:
Adenosine diphosphate; Adenosine triphosphate; CDP-Choline; CDP-Ethanolamine; Carbon dioxide; Choline; Cytidine monophosphate; Cytidine triphosphate; DG(14:0/14:0/0:0); Ethanolamine; Hydrogen Ion; O-Phosphoethanolamine; PC(14:0/14:0); PE(14:0/14:0); PE-NMe(14:0/14:0); PE-NMe2(14:0/14:0); PS(14:0/14:0); Phosphorylcholine; Pyrophosphate; S-Adenosylhomocysteine; S-Adenosylmethionine

References:
PMID 10493918, PMID 15489334, PMID 22673903, PMID 2166941, PMID 8381041